Pyrimidine catabolism in Bacteroides sp. 1_1_14
Subsystem of AGORA 1.03 Bacteroides sp. 1_1_14, a genome-scale metabolic model of Bacteroides sp. 1_1_14. It holds 10 reactions and 8 genes.

1. DCMP Deaminase (DCMPDA), EC 3.5.4.12
   dCMP + H2O + H+ ⇌ dUMP + Ammonium  (cytosol)
   Genes: 469585.3.peg.105

2. 5-Nucleotidase (dUMP) (NTD1), EC 3.1.3.5, 3.1.3.89
   dUMP + H2O → Deoxyuridine + phosphate  (cytosol)
   Genes: 469585.3.peg.1781 or 469585.3.peg.4513 or (469585.3.peg.4777 and 469585.3.peg.4778)

3. DUTP Diphosphatase (DUTPDP), EC 3.6.1.-, 3.6.1.23, 3.6.1.9
   dUTP + H2O → dUMP + H+ + Diphosphate  (cytosol)
   Genes: 469585.3.peg.4867

4. 5-Nucleotidase (UMP) (NTD2), EC 3.1.3.5
   H2O + UMP → phosphate + Uridine  (cytosol)
   Genes: 469585.3.peg.4513 or (469585.3.peg.4777 and 469585.3.peg.4778)

5. Pyrimidine-Nucleoside Phosphorylase (Uracil) (PYNP2r), EC 2.4.2.2, 2.4.2.3
   phosphate + Uridine ⇌ alpha-D-Ribose 1-phosphate + uracil  (cytosol)
   Genes: 469585.3.peg.1567

6. 5-Nucleotidase (dCMP) (NTD3), EC 3.1.3.5, 3.1.3.89
   dCMP + H2O → Deoxycytidine + phosphate  (cytosol)
   Genes: 469585.3.peg.4513 or (469585.3.peg.4777 and 469585.3.peg.4778)

7. Deoxycytidine Deaminase (DCYTD), EC 3.5.4.5
   Deoxycytidine + H2O + H+ → Deoxyuridine + Ammonium  (cytosol)
   Genes: 469585.3.peg.3337

8. 5-Nucleotidase (CMP) (NTD4), EC 3.1.3.5, 3.1.3.91
   CMP + H2O → Cytidine + phosphate  (cytosol)
   Genes: 469585.3.peg.4513 or (469585.3.peg.4777 and 469585.3.peg.4778)

9. Cytidine Deaminase (CYTD), EC 3.5.4.5
   Cytidine + H2O + H+ → Ammonium + Uridine  (cytosol)
   Genes: 469585.3.peg.3337

10. 5-Nucleotidase (dTMP) (NTD5), EC 3.1.3.35, 3.1.3.5, 3.1.3.89
   dTMP + H2O → phosphate + Thymidine  (cytosol)
   Genes: 469585.3.peg.4513 or (469585.3.peg.4777 and 469585.3.peg.4778)